Th17_SpecificModel_matlab (HelikarLab/COMO): Valine, leucine, and isoleucine metabolism
Organism: Homo sapiens
44 reactions and 41 genes.

1. Formation of 3-Hydroxy-3-Methyl-Glutarate (3H3MGLTc)
   H2O + Hydroxymethylglutaryl Coenzyme A → 3-Hydroxy-3-Methyl-Glutarate + CoA + H+  (cytoplasm)
   Note: 3-Hydroxy-3-methylglutaryl-CoA lyase deficiency is a rare autosomal recessive disorder with the cardinal manifestations of metabolic acidosis without ketonuria, hypoglycemia, and a characteristic pattern of elevated urinary organic acid metabolites, which include 3-hydroxy-3-methylglutaric, 3-methylglutaric, and 3-hydroxyisovaleric acids. Urinary levels of 3-methylcrotonylglycine may be increased. Dicarboxylic aciduria, hepatomegaly, and hyperammonemia may also be observed. Presenting clinical signs include irritability, lethargy, coma, and vomiting (summary by Gibson et al., 1988).

2. Formation of 3-Hydroxy-Isovalerate (3HIVAcm)
   3-Hydroxyisovaleryl Coenzyme A + H2O → 3-Hydroxyisovaleric Acid + CoA + H+  (mitochondrion)
   Note: 3-OH-isovalerate, another major metabolite, is derived through the action of a crtonase on 3-methyl-crotonyl-CoA and the subsequent hydrolysis of the CoA-ester. There is increased excretion of lactate, glutarate, 3-hydroxyisovalerate and 3-methylglutaconate during clinical episodes of propionic acidemia

3. Formation of 3-Methyl-Glutarate (3MGLUTRc)
   3-Methyl-Glutaconate + H+ + NADPH → 3-Methyl-Glutarate + NADP+  (cytoplasm)

4. Isoleucine transaminase (ILETA), EC 2.6.1.42
   2-Oxoglutarate + L-Isoleucine ⇌ 3-Methyl-2-Oxopentanoate + L-Glutamate  (cytoplasm)
   Genes: BCAT1

5. Formation of 2-Hydroxy-3-Methyl-Valerate (2H3MVc), EC 1.1.1.27
   3-Methyl-2-Oxopentanoate + H+ + NADH ⇌ 2-Hydroxy-3-Methyl-Valerate + NAD+  (cytoplasm)
   Genes: ((LDHB) and (LDHA)) or LDHAL6A or LDHC or LDHA or UEVLD or LDHB or LDHAL6B
   Note: A common clinical finding in maple syrup urine disease (MSUD) is increased concentrations in plasma and urine of valine, leucine, and isoleucine and their branched chain 2-keto- and 2-hydroxy acid metabolites. This is the result of partial, intermittent, or complete loss of activity of one or more components making up the branched chain 2-ketoacid dehydrogenase (BCKD) complex. Restricted oxidative decarboxylation of 2-ketoisovaleric, 2-ketoisocaproic, and 2-keto-3-methylvaleric acids to isobutyryl-CoA, isovaleryl-CoA, and 2-methylbutyryl-CoA, respectively, causes the accumulation of these 2-ke

6. Leucine transaminase (LEUTA), EC 2.6.1.6
   2-Oxoglutarate + L-Leucine ⇌ 4-Methyl-2-Oxopentanoate + L-Glutamate  (cytoplasm)
   Genes: BCAT1

7. RE1266 (RE1266C), EC 1.13.11
   4-Methyl-2-Oxopentanoate + Oxygen → Beta-Hydroxy-Beta-Methylbutyrate + CO2 + H+  (cytoplasm)

8. Valine transaminase (VALTA), EC 2.6.1.42
   2-Oxoglutarate + L-Valine ⇌ 3-Methyl-2-Oxobutanoate + L-Glutamate  (cytoplasm)
   Genes: BCAT1

9. Formation of 2-Hydroxy-Isovalerate (2HIVc), EC 1.1.1.27
   3-Methyl-2-Oxobutanoate + H+ + NADH ⇌ 2-Hydroxy-Isovalerate + NAD+  (cytoplasm)
   Genes: ((LDHB) and (LDHA)) or LDHAL6A or LDHC or LDHA or UEVLD or LDHB or LDHAL6B
   Note: A common clinical finding in maple syrup urine disease (MSUD) is increased concentrations in plasma and urine of valine, leucine, and isoleucine and their branched chain 2-keto- and 2-hydroxy acid metabolites. This is the result of partial, intermittent, or complete loss of activity of one or more components making up the branched chain 2-ketoacid dehydrogenase (BCKD) complex. Restricted oxidative decarboxylation of 2-ketoisovaleric, 2-ketoisocaproic, and 2-keto-3-methylvaleric acids to isobutyryl-CoA, isovaleryl-CoA, and 2-methylbutyryl-CoA, respectively, causes the accumulation of these 2-ke

10. Glycine N-Acyltransferase, Phenylacetate (PHACGLYc), EC 2.3.1.13
   Glycine + Phenylacetyl Coenzyme A → CoA + H+ + Phenylacetylglycine  (cytoplasm)
   Evidence: PMID 15764292, 7492634, 21167146
   Note: Acyl glycines are produced through the action of glycine N-acyltransferase (EC 2.3.1.13) which is an enzyme that catalyzes the chemical reaction:. acyl-CoA + glycine < -- > CoA + N-acylglycine. Phenylacetylglycine or PAG is a glycine conjugate of phenylacetic acid. Phenylacetic acid may arise from exposure to styrene (plastic) or through the consumption of fruits and vegetables. Phenylacetic acid is used in some perfumes, possessing a honey-like odour in low concentrations, and is also used in penicillin G production. PAG is a putative biomarker of phospholipidosis. Urinary PAG is elevated in 

11. r0561, EC 2.3.1.168
   S-(2-Methylpropanoyl)-Dihydrolipoamide + CoA → Dihydrolipoamide + Isobutyryl Coenzyme A  (mitochondrion)
   Genes: DBT

12. 2-methylacyl-coa dehydrogenase, 2-Methylprop-2-enoyl-CoA forming (ACOAD9m), EC 1.3.99.12
   FAD + Isobutyryl Coenzyme A → 2-Methylprop-2-Enoyl Coenzyme A + FADH2  (mitochondrion)
   Genes: ACADM or ACAD8

13. Enoyl-coa hydratase, 3-Hydroxyisobutyryl-CoA forming (ECOAH12m), EC 4.2.1.17
   2-Methylprop-2-Enoyl Coenzyme A + H2O ⇌ (S)-3-Hydroxyisobutyryl Coenzyme A  (mitochondrion)
   Genes: ECHS1 or ((HADHA) and (HADHB))
   Note: MM. based on assigned short chain enoyl-CoA hydratase activity

14. 3-hydroxyisobutyryl-CoA hydrolase, mitochondrial (3HBCOAHLm), EC 3.1.2.4
   (S)-3-Hydroxyisobutyryl Coenzyme A + H2O → 3-Hydroxy-2-Methylpropanoate + CoA + H+  (mitochondrion)

15. 3-hydroxyisobutyrate dehydrogenase, mitochondrial (HIBDm), EC 1.1.1.31
   3-Hydroxy-2-Methylpropanoate + NAD+ ⇌ 2-Methyl-3-Oxopropanoate + H+ + NADH  (mitochondrion)
   Genes: HIBADH

16. L-3-aminoisobutyrate transaminase, mitochondrial (3AIBTm), EC 2.6.19.4
   2-Methyl-3-Oxopropanoate + L-Glutamate ⇌ (S)-3-Aminoisobutyric Acid + 2-Oxoglutarate  (mitochondrion)
   Genes: ABAT

17. Isoleucine transaminase  mitochondrial (ILETAm), EC 2.6.1.42
   2-Oxoglutarate + L-Isoleucine ⇌ 3-Methyl-2-Oxopentanoate + L-Glutamate  (mitochondrion)
   Genes: BCAT2

18. 2-oxoisovalerate dehydrogenase (acylating; 3-methyl-2-oxopentanoate), mitochondrial (OIVD3m), EC 1.2.1, 1.2.1.25
   3-Methyl-2-Oxopentanoate + CoA + NAD+ → 2-Methylbutanoyl Coenzyme A + CO2 + NADH  (mitochondrion)
   Genes: ((DBT)) and ((BCKDHB) and (BCKDHA)) and ((DLD))

19. 2-methylacyl-coa dehydrogenase, trans-2-Methylbut-2-enoyl-CoA forming (ACOAD10m), EC 1.3.99.12
   2-Methylbutanoyl Coenzyme A + FAD → 2-Methylcrotonoyl Coenzyme A + FADH2  (mitochondrion)
   Genes: ACADSB or ACADM

20. Enoyl-coa hydratase, 3-Hydroxy-2-methylbutyryl-CoA forming (ECOAH9m), EC 4.2.1.17
   2-Methylcrotonoyl Coenzyme A + H2O ⇌ (2S,3S)-3-Hydroxy-2-Methylbutanoyl Coenzyme A  (mitochondrion)
   Genes: ECHS1 or ((HADHA) and (HADHB))
   Note: MM. based on assigned short chain enoyl-CoA hydratase activity

21. Formation of 2-Methyl-3-Hydroxy-Butyrate (2M3HBUc)
   (2S,3S)-3-Hydroxy-2-Methylbutanoyl Coenzyme A + H2O → 2-Methyl-3-Hydroxy-Butyrate + CoA + H+  (mitochondrion)
   Note: The formation of the normal urinary metabolite 3-hydroxy-2-methylbutanoic acid (HMBA), excreted in abnormally high amounts in beta-ketothiolase deficiency, is not absolutely clarified. Metabolic pathways involving this metabolite are isoleucine catabolism, as well as presumably beta-oxidation of fatty acids and ketogenesis. The latter two pathways are distinguishable in their enantioselectivity. Enantioselective analysis gives further information on interfering metabolic pathways and the selectivity of the enzyme(s) forming HMBA. Different ratios of the stereoisomers of HMBA in control urine s

22. (2S,3S)-3-hydroxy-2-methylbutanoyl-CoA:NAD+ oxidoreductase (HACD9m), EC 1.1.1.35
   (2S,3S)-3-Hydroxy-2-Methylbutanoyl Coenzyme A + NAD+ ⇌ 2-Methylacetoacetyl Coenzyme A + H+ + NADH  (mitochondrion)
   Genes: HSD17B10 or EHHADH or HADH
   Note: MM. inborn deficiency enzyme causes accumulation of substrate 3-hydroxy-2-methylbutyric acid

23. Acetyl-CoA C-acyltransferase (ACACT10m), EC 2.3.1.9
   2-Methylacetoacetyl Coenzyme A + CoA ⇌ Acetyl Coenzyme A + Propanoyl Coenzyme A  (mitochondrion)
   Genes: ACAT1 or HADHB or ACAA2
   Note: MM. 2-Methyl-3-acetoacetyl-CoA excreted into urine for patients with disease deficiency

24. Acetylation of Isoleucine (ACILEm)
   Acetyl Coenzyme A + L-Isoleucine → Acetyl Isoleucine (Chemspider Id: 9964364) + CoA + H+  (mitochondrion)
   Note: metabolome data: actyl-threonine in blood. Similar activity as EC 2.3.1.1 - amino-acid N-acetyltransferase, localization in mitochondrial. One proton added to product side for mass and charge balance.

25. Acetylation of Leucine (ACLEUm)
   Acetyl Coenzyme A + L-Leucine → N-Acetylleucine + CoA + H+  (mitochondrion)
   Note: metabolome data: actyl-threonine in blood. Similar activity as EC 2.3.1.1 - amino-acid N-acetyltransferase, localization in mitochondrial. One proton added to product side for mass and charge balance.

26. (S)-2-Methylbutanoyl Coenzyme A:Acceptor 2, 3-Oxidoreductase Valine, Leucine And Isoleucine Degradation (r0603), EC 1.3.99.12
   2-Methylbutanoyl Coenzyme A + Ubiquinone-10 → 2-Methylcrotonoyl Coenzyme A + Ubiquinol-10  (mitochondrion)
   Genes: ((ACADM) and (ACADSB)) or ((ACADSB) and (ACADS))

27. Leucine transaminase  mitochondrial (LEUTAm), EC 2.6.1.6
   2-Oxoglutarate + L-Leucine ⇌ 4-Methyl-2-Oxopentanoate + L-Glutamate  (mitochondrion)
   Genes: BCAT2

28. 2-oxoisovalerate dehydrogenase (acylating; 4-methyl-2-oxopentaoate), mitochondrial (OIVD1m), EC 1.2.1, 1.2.1.25
   4-Methyl-2-Oxopentanoate + CoA + NAD+ → CO2 + Isovaleryl Coenzyme A + NADH  (mitochondrion)
   Genes: ((DBT)) and ((BCKDHB) and (BCKDHA)) and ((DLD))

29. Isovaleryl-coa dehydrogenase (ACOAD8m), EC 1.3.99.10
   FAD + Isovaleryl Coenzyme A → 3-Methylbut-2-Enoyl Coenzyme A + FADH2  (mitochondrion)
   Genes: IVD

30. Methylcrotonoyl-CoA carboxylase, mitochondrial (MCCCrm), EC 6.4.1.4
   3-Methylbut-2-Enoyl Coenzyme A + ATP + Bicarbonate → Trans-3-Methylglutaconyl Coenzyme A + ADP + H+ + Orthophosphate  (mitochondrion)
   Genes: (MCCC1) and (MCCC2)

31. Formation of 3-Methyl-Glutaconate (3MGLUTACc)
   Trans-3-Methylglutaconyl Coenzyme A + H2O → 3-Methyl-Glutaconate + CoA + H+  (mitochondrion)
   Note: The branched-chain organic acid, 3-methylglutaconic acid, is an intermediate (as the CoA thioester) in the leucine degradative pathway as well as the mevalonate shunt, a pathway that links isoprenoid metabolism with mitochondrial acetyl-CoA metabolism. Because the majority of patients with abnormal 3-methylglutaconic aciduria or acidemia appear to have normal leucine metabolism, we have speculated that some patients with 3-methylglutaconic aciduria may have defects of polyisoprenoid or sterol biosynthesis leading to overflow of isoprenoid precursors to 3-methylglutaconate via the mevalonate sh

32. Methylglutaconyl-coa hydratase (MGCHrm), EC 4.2.1.18
   Trans-3-Methylglutaconyl Coenzyme A + H2O ⇌ Hydroxymethylglutaryl Coenzyme A  (mitochondrion)
   Genes: AUH

33. 3-Methylbutanoyl Coenzyme A: (Acceptor) 2, 3-Oxidoreductase Valine, Leucine And Isoleucine Degradation (r0655), EC 1.3.99.10
   Isovaleryl Coenzyme A + Ubiquinone-10 → 3-Methylbut-2-Enoyl Coenzyme A + Ubiquinol-10  (mitochondrion)
   Genes: ACADM or IVD

34. VALTAm, EC 2.6.1.42
   2-Oxoglutarate + L-Valine ⇌ 3-Methyl-2-Oxobutanoate + L-Glutamate  (mitochondrion)
   Genes: BCAT2

35. 2-oxoisovalerate dehydrogenase (acylating; 3-methyl-2-oxobutanoate), mitochondrial (OIVD2m), EC 1.2.1.25
   3-Methyl-2-Oxobutanoate + CoA + NAD+ → CO2 + Isobutyryl Coenzyme A + NADH  (mitochondrion)
   Genes: ((DBT)) and ((BCKDHB) and (BCKDHA)) and ((DLD))

36. 2-Methylpropanoyl Coenzyme A:Oxygen 2, 3-Oxidoreductase Valine, Leucine And Isoleucine Degradation (r0560), EC 1.3.99.2
   Isobutyryl Coenzyme A + Ubiquinone-10 → 2-Methylprop-2-Enoyl Coenzyme A + Ubiquinol-10  (mitochondrion)
   Genes: ACADS

37. Methylmalonate-semialdehyde dehydrogenase (MMSAD1m), EC 1.2.1.27
   2-Methyl-3-Oxopropanoate + CoA + NAD+ → CO2 + NADH + Propanoyl Coenzyme A  (mitochondrion)
   Genes: ALDH6A1
   Note: TV Also converts propanal to propanoyl-CoA

38. Malonate-semialdehyde dehydrogenase (acetylating), mitochondrial (MMTSADm), EC 1.2.1.18
   2-Methyl-3-Oxopropanoate + CoA + NAD+ → H+ + (R)-Methylmalonyl Coenzyme A + NADH  (mitochondrion)
   Note: MM. biochemical activity measured in rat, sequence similarity found in human

39. Methylmalonyl-CoA epimerase/racemase (MMEm), EC 5.1.99.1
   (R)-Methylmalonyl Coenzyme A ⇌ (S)-Methylmalonyl Coenzyme A  (mitochondrion)
   Genes: MCEE

40. Methylmalonyl-CoA decarboxylase, mitochondrial (MMCDm), EC 4.1.1.9
   H+ + (S)-Methylmalonyl Coenzyme A → CO2 + Propanoyl Coenzyme A  (mitochondrion)
   Genes: MLYCD
   Note: JLR mitochondrial isoform - NCD

41. (S)-Methylmalonyl-CoA hydrolase Propanoate metabolism EC:3.1.2.17 (r0571)
   H2O + (S)-Methylmalonyl Coenzyme A ⇌ Methylmalonate + CoA + H+  (mitochondrion)

42. (S)-Methylmalonate semialdehyde:NAD+ oxidoreductase Valine, leucine and isoleucine degradation EC:1.2.1.3 (r0643)
   2-Methyl-3-Oxopropanoate + H2O + NAD+ ⇌ Methylmalonate + 2 H+ + NADH  (mitochondrion)
   Genes: ALDH3A2 or ALDH2 or ALDH1B1 or ALDH9A1 or ALDH7A1

43. Methylmalonyl-CoA mutase (MMMm), EC 5.4.99.2
   (R)-Methylmalonyl Coenzyme A ⇌ Succinyl Coenzyme A  (mitochondrion)
   Genes: MMUT

44. 3-oxoacid CoA-transferase (OCOAT1m), EC 2.8.3.5
   Acetoacetate + Succinyl Coenzyme A → Acetoacetyl Coenzyme A + Succinate  (mitochondrion)
   Genes: OXCT1 or OXCT2

Genes: LDHB, LDHA, LDHAL6A, LDHC, UEVLD, LDHAL6B, ABAT, ACAT1, HADHB, ACAA2, ACADSB, ACADM, IVD, ACAD8, ECHS1, HADHA, HSD17B10, EHHADH, HADH, HIBADH, BCAT1, BCAT2, MCCC1, MCCC2, AUH, MLYCD, MCEE, MMUT, ALDH6A1, OXCT1, OXCT2, DBT, BCKDHB, BCKDHA, DLD, ACADS, ALDH3A2, ALDH2, ALDH1B1, ALDH9A1, ALDH7A1